E. coli iJR904 (bioasp/meneco-pp): Citric Acid Cycle
Organism: an organism or community that the file does not name
11 reactions.
The model file names no subsystems; reactions are grouped by the subsystem or pathway that their identifiers have in BiGG, VMH, KEGG or MetaCyc, so a group may be only a fragment of its pathway.

1. 2-Oxogluterate dehydrogenase, EC 1.2.1.52, 1.2.4.2, 1.8.1.4
   2-Oxoglutarate + CoA + NAD+ -> CO2 + Succinyl-CoA + NADH  (cytosol)

2. Succinyl-CoA synthetase (ADP-forming), EC 6.2.1.5
   ATP C10H12N5O13P3 + CoA + Succinate <-> ADP C10H12N5O10P2 + Succinyl-CoA + Phosphate  (cytosol)

3. Fumarate reductase, EC 1.3.99.1
   2-Demethylmenaquinol 8 + Fumarate -> Succinate + 2-Demethylmenaquinone 8  (cytosol)

4. Fumarase, EC 4.2.1.2
   Fumarate + H2O <-> mal-L  (cytosol)

5. Malate dehydrogenase (ubiquinone 8 as acceptor)
   mal-L + Ubiquinone-8 -> Ubiquinol-8 + Oxaloacetate  (cytosol)

6. Citrate synthase, EC 2.3.3.1, 2.3.3.16, 2.3.3.3
   Acetyl-CoA + H2O + Oxaloacetate -> H+ + Citrate + CoA  (cytosol)

7. Aconitase (half-reaction A, Citrate hydro-lyase), EC 4.2.1.3
   Citrate <-> H2O + acon-C  (cytosol)

8. Aconitase (half-reaction B, Isocitrate hydro-lyase), EC 4.2.1.3
   acon-C + H2O <-> Isocitrate  (cytosol)

9. Malate oxidase, EC 1.1.5.4
   mal-L + O2 <-> Hydrogen peroxide + Oxaloacetate  (cytosol)

10. Malate dehydrogenase (menaquinone 8 as acceptor)
   mal-L + Menaquinone 8 -> Menaquinol 8 + Oxaloacetate  (cytosol)

11. Fumarate reductase
   Fumarate + Menaquinol 8 -> Succinate + Menaquinone 8  (cytosol)